Fatty acid biosynthesis (even-chain) in Homo sapiens
Subsystem of model_modified (SysBioChalmers/EnzymeConstrained_humanModels), a genome-scale metabolic model of Homo sapiens. It holds 30 reactions and 6 genes.

1. HMR_2152, EC 2.3.1.85, 2.3.1.179
   acetyl-[ACP] + malonyl-[ACP] -> [ACP] + acetoacetyl-[ACP] + CO2  (cytosol)
   Genes: OXSM or FASN
   Evidence: PMID 11750882, 4452359, 6137188, 7567999, 7834997, 8962082

2. HMR_2153, EC 2.3.1.85, 2.3.1.86, 1.1.1.100
   acetoacetyl-[ACP] + H+ + NADPH -> (R)-3-hydroxybutanoyl-[ACP] + NADP+  (cytosol)
   Genes: FASN
   Evidence: PMID 11750882, 4452359, 6137188, 7567999, 7834997, 8962082

3. HMR_2154, EC 2.3.1.85, 4.2.1.59
   (R)-3-hydroxybutanoyl-[ACP] -> but-2-enoyl-[ACP] + H2O  (cytosol)
   Genes: FASN
   Evidence: PMID 6137188, 8962082

4. HMR_2155, EC 2.1.3.85, 1.3.1.39
   but-2-enoyl-[ACP] + H+ + NADPH -> butyryl-[ACP] + NADP+  (cytosol)
   Genes: PECR or MECR or FASN

5. HMR_2156, EC 2.3.1.85, 2.3.1.41, 2.3.1.179
   butyryl-[ACP] + malonyl-[ACP] -> [ACP] + 3-oxohexanoyl-[ACP] + CO2  (cytosol)
   Genes: OXSM or FASN
   Evidence: PMID 11750882, 4452359, 6137188, 7567999, 7834997, 8962082

6. HMR_2157, EC 2.3.1.85, 2.3.1.86, 1.1.1.100
   3-oxohexanoyl-[ACP] + H+ + NADPH -> D-3-hydroxyhexanoyl-[ACP] + NADP+  (cytosol)
   Genes: FASN
   Evidence: PMID 11750882, 4452359, 6137188, 7567999, 7834997, 8962082

7. HMR_2158, EC 2.3.1.85, 4.2.1.59
   D-3-hydroxyhexanoyl-[ACP] -> (2E)-hexenoyl-[ACP] + H2O  (cytosol)
   Genes: FASN
   Evidence: PMID 7567999

8. HMR_2159, EC 2.3.1.85, 1.3.1.39
   (2E)-hexenoyl-[ACP] + H+ + NADPH -> hexanoyl-[ACP] + NADP+  (cytosol)
   Genes: FASN
   Evidence: PMID 7567999

9. HMR_2160, EC 2.3.1.85, 2.3.1.41, 2.3.1.179
   hexanoyl-[ACP] + malonyl-[ACP] -> [ACP] + 3-oxooctanoyl-[ACP] + CO2  (cytosol)
   Genes: OXSM or FASN
   Evidence: PMID 11750882, 4452359, 6137188, 7567999, 7834997, 8962082

10. HMR_2161, EC 2.3.1.85, 2.3.1.86, 1.1.1.100
   3-oxooctanoyl-[ACP] + H+ + NADPH -> (R)-3-hydroxyoctanoyl-[ACP] + NADP+  (cytosol)
   Genes: FASN
   Evidence: PMID 11750882, 4452359, 6137188, 7567999, 7834997, 8962082

11. HMR_2162, EC 2.3.1.85, 4.2.1.59
   (R)-3-hydroxyoctanoyl-[ACP] -> (2E)-octenoyl-[ACP] + H2O  (cytosol)
   Genes: FASN
   Evidence: PMID 7567999

12. HMR_2163, EC 2.3.1.85, 1.3.1.39
   (2E)-octenoyl-[ACP] + H+ + NADPH -> NADP+ + octanoyl-[ACP]  (cytosol)
   Genes: FASN
   Evidence: PMID 7567999

13. HMR_2164, EC 2.3.1.85, 2.3.1.41, 2.3.1.179
   malonyl-[ACP] + octanoyl-[ACP] -> [ACP] + 3-oxodecanoyl-[ACP] + CO2  (cytosol)
   Genes: OXSM or FASN
   Evidence: PMID 11750882, 4452359, 6137188, 7567999, 7834997, 8962082

14. HMR_2165, EC 2.3.1.85, 2.3.1.86, 1.1.1.100
   3-oxodecanoyl-[ACP] + H+ + NADPH -> (R)-3-hydroxydecanoyl-[ACP] + NADP+  (cytosol)
   Genes: FASN
   Evidence: PMID 11750882, 4452359, 6137188, 7567999, 7834997, 8962082

15. HMR_2166, EC 2.3.1.85, 4.2.1.59
   (R)-3-hydroxydecanoyl-[ACP] -> (2E)-decenoyl-[ACP] + H2O  (cytosol)
   Genes: FASN
   Evidence: PMID 7567999

16. HMR_2167, EC 2.3.1.85, 1.3.1.39
   (2E)-decenoyl-[ACP] + H+ + NADPH -> decanoyl-[ACP] + NADP+  (cytosol)
   Genes: FASN
   Evidence: PMID 7567999

17. HMR_2168, EC 2.3.1.85, 2.3.1.41, 2.3.1.179
   decanoyl-[ACP] + malonyl-[ACP] -> [ACP] + 3-oxododecanoyl-[ACP] + CO2  (cytosol)
   Genes: OXSM or FASN
   Evidence: PMID 11750882, 4452359, 6137188, 7567999, 7834997, 8962082

18. HMR_2169, EC 2.3.1.85, 2.3.1.86, 1.1.1.100
   3-oxododecanoyl-[ACP] + H+ + NADPH -> D-3-hydroxydodecanoyl-[ACP] + NADP+  (cytosol)
   Genes: FASN
   Evidence: PMID 11750882, 4452359, 6137188, 7567999, 7834997, 8962082

19. HMR_2170, EC 2.3.1.85, 4.2.1.59
   D-3-hydroxydodecanoyl-[ACP] -> (2E)-dodecenoyl-[ACP] + H2O  (cytosol)
   Genes: FASN
   Evidence: PMID 7567999

20. HMR_2171, EC 2.3.1.85, 1.3.1.39
   (2E)-dodecenoyl-[ACP] + H+ + NADPH -> dodecanoyl-[ACP] + NADP+  (cytosol)
   Genes: FASN
   Evidence: PMID 7567999

21. HMR_2173, EC 2.3.1.85, 2.3.1.41, 2.3.1.179
   dodecanoyl-[ACP] + malonyl-[ACP] -> [ACP] + 3-oxotetradecanoyl-[ACP] + CO2  (cytosol)
   Genes: OXSM or FASN
   Evidence: PMID 11750882, 4452359, 6137188, 7567999, 7834997, 8962082

22. HMR_2174, EC 2.3.1.85, 2.3.1.86, 1.1.1.100
   3-oxotetradecanoyl-[ACP] + H+ + NADPH -> HMA + NADP+  (cytosol)
   Genes: FASN
   Evidence: PMID 11750882, 4452359, 6137188, 7567999, 7834997, 8962082

23. HMR_2175, EC 2.3.1.85, 4.2.1.59
   HMA -> (2E)-tetradecenoyl-[ACP] + H2O  (cytosol)
   Genes: FASN
   Evidence: PMID 7567999

24. HMR_2176, EC 2.3.1.85, 1.3.1.39
   (2E)-tetradecenoyl-[ACP] + H+ + NADPH -> NADP+ + tetradecanoyl-[ACP]  (cytosol)
   Genes: FASN
   Evidence: PMID 7567999

25. HMR_2178, EC 2.3.1.85, 2.3.1.41, 2.3.1.179
   malonyl-[ACP] + tetradecanoyl-[ACP] -> [ACP] + 3-oxohexadecanoyl-[ACP] + CO2  (cytosol)
   Genes: OXSM or FASN
   Evidence: PMID 11750882, 4452359, 6137188, 7567999, 7834997, 8962082

26. HMR_2179, EC 2.3.1.85, 2.3.1.86, 1.1.1.100
   3-oxohexadecanoyl-[ACP] + H+ + NADPH -> (R)-3-hydroxypalmitoyl-[ACP] + NADP+  (cytosol)
   Genes: FASN
   Evidence: PMID 11750882, 4452359, 6137188, 7567999, 7834997, 8962082

27. HMR_2180, EC 2.3.1.85, 4.2.1.59
   (R)-3-hydroxypalmitoyl-[ACP] -> (2E)-hexadecenoyl-[ACP] + H2O  (cytosol)
   Genes: FASN
   Evidence: PMID 7567999

28. HMR_2181, EC 2.3.1.85, 1.3.1.39
   (2E)-hexadecenoyl-[ACP] + H+ + NADPH -> hexadecanoyl-[ACP] + NADP+  (cytosol)
   Genes: FASN
   Evidence: PMID 7567999

29. HMR_4156, EC 6.4.1.2
   acetyl-CoA + ATP + HCO3- -> ADP + H+ + malonyl-CoA + Pi  (cytosol)
   Genes: ACACB or ACACA
   Evidence: PMID 7732023, 16854592, 18455495, 10677481, 16721829, 17126822, 235695, 24055, 6116153, 6116159, 6116163, 6138355, 9099716

30. HMR_4295, EC 6.4.1.2
   acetyl-CoA + ATP + HCO3- -> ADP + H+ + malonyl-CoA + Pi  (mitochondria)
   Genes: ACACB
   Evidence: PMID 10677481, 16721829, 17126822, 235695, 24055, 6116153, 6116159, 6116163, 6138355, 7732023, 9099716